Oxidative phosphorylation - Streptomyces sp. 4F
KEGG pathway strf00190
Organism: Streptomyces sp. 4F (Prokaryotes > Bacteria > Actinomycetota > Streptomyces)
The steps and any description are KEGG's general ones. This genome's genes are matched to them by orthology.
Class: Metabolism > Energy metabolism

Reactions
  Succinate + Quinone => Fumarate + Hydroquinone. Quinone + Succinate <=> Hydroquinone + Fumarate (R02164, EC 1.3.5.1). Catalysed by succinate dehydrogenase flavoprotein subunit: ASR50_03485, ASR50_22260, sdhA (ASR50_23145), sdhA (ASR50_31950); succinate dehydrogenase iron-sulfur subunit: ASR50_22255, ASR50_23140, ASR50_31955; succinate dehydrogenase cytochrome b subunit: ASR50_22270, ASR50_31945; succinate dehydrogenase membrane anchor subunit: ASR50_22265.
  Ubiquinone + NADH + H+ => Ubiquinol + NAD+. Ubiquinone + NADH + H+ + 4 H+ <=> Ubiquinol + NAD+ + 4 H+ (R11945, EC 7.1.1.2). Catalysed by NADH-quinone oxidoreductase subunit A: ASR50_20925, ASR50_21100; NADH-quinone oxidoreductase subunit B: ASR50_20930, ASR50_21105; NADH-quinone oxidoreductase subunit C: ASR50_20935, ASR50_21110; NADH-quinone oxidoreductase subunit D: ASR50_14835, ASR50_20940; NADH-quinone oxidoreductase subunit E: ASR50_20945; NADH-quinone oxidoreductase subunit F: ASR50_20950, ASR50_29415; NADH-quinone oxidoreductase subunit G: ASR50_20955; NADH-quinone oxidoreductase subunit H: ASR50_20960, ASR50_21115; NADH-quinone oxidoreductase subunit I: ASR50_20965, ASR50_21120; NADH-quinone oxidoreductase subunit J: ASR50_20970, ASR50_21125; NADH-quinone oxidoreductase subunit K: ASR50_20975, ASR50_21130; NADH-quinone oxidoreductase subunit L: ASR50_20980, ASR50_21135; NADH-quinone oxidoreductase subunit M: ASR50_20985, ASR50_21140; NADH-quinone oxidoreductase subunit N: ASR50_20990, ASR50_21145; bidirectional [NiFe] hydrogenase diaphorase subunit: ASR50_03110.

Other genes on the map
  ASR50_04280: NADH dehydrogenase [K03885; EC 1.6.5.9]
  ASR50_16160: oxidoreductase [K03885; EC 1.6.5.9]
  ASR50_17830: NADH dehydrogenase [K03885; EC 1.6.5.9]
  ASR50_19810: NADH dehydrogenase [K03885; EC 1.6.5.9]
  ASR50_29160: NADH dehydrogenase [K03885; EC 1.6.5.9]
  ASR50_10475: ubiquinol-cytochrome C reductase [K03890; EC 7.1.1.8]
  ASR50_10470: ubiquinol-cytochrome c reductase cytochrome b subunit [K03891; EC 7.1.1.8]
  ASR50_10480: cystathionine beta-lyase [K03889; EC 7.1.1.8]
  ASR50_09395: protoheme IX farnesyltransferase [K02257; EC 2.5.1.141]
  ASR50_10500: cytochrome C oxidase subunit IV [K27109; EC 7.1.1.9]
  ASR50_10485: cytochrome B [K02276; EC 7.1.1.9]
  ASR50_02680: cytochrome ubiquinol oxidase subunit I [K02274; EC 7.1.1.9]
  ASR50_10505: cytochrome ubiquinol oxidase subunit I [K02274; EC 7.1.1.9]
  ASR50_23945: cytochrome ubiquinol oxidase subunit I [K02274; EC 7.1.1.9]
  ASR50_10510: cytochrome C oxidase subunit II [K02275; EC 7.1.1.9]
  ASR50_09375: cytochrome B [K02259; EC 1.17.99.9]
  ASR50_17055: cytochrome BD ubiquinol oxidase subunit I [K00425; EC 7.1.1.7]
  ASR50_17060: cytochrome C oxidase assembly protein [K00426; EC 7.1.1.7]
  ASR50_24325: ATP synthase subunit alpha [K02111; EC 7.1.2.2, 7.2.2.1]
  ASR50_24335: ATP synthase subunit beta [K02112; EC 7.1.2.2, 7.2.2.1]
  ASR50_24330: ATP synthase F0F1 subunit gamma [K02115]
  ASR50_24320: ATP synthase F0F1 subunit delta [K02113]
  ASR50_24340: ATP synthase subunit epsilon [K02114]
  ASR50_24305: ATP synthase F0F1 subunit A [K02108]
  ASR50_24315: ATP synthase F0F1 subunit B [K02109]
  ASR50_24310: ATP synthase subunit C [K02110]
  ASR50_14910: inorganic pyrophosphatase [K01507; EC 3.6.1.1]
  ASR50_17975: polyphosphate kinase [K00937; EC 2.7.4.1]
  ASR50_33270: polyphosphate kinase [K22468; EC 2.7.4.34]

Modules complete in this genome
  NADH:quinone oxidoreductase, prokaryotes (M00144)
  Succinate dehydrogenase, prokaryotes (M00149)
  Cytochrome bc1 complex respiratory unit (M00151)
  Cytochrome c oxidase, prokaryotes (M00155)
  F-type ATPase, prokaryotes and chloroplasts (M00157)
